Cardiolipin Biosynthesis CL(a-13:0/a-15:0/a-17:0/i-12:0)[rac] (SMP0359970)

Organism: Homo sapiens
Category: Metabolite Pathway / Metabolic

Summary
Cardiolipin (CL) is an important component of the inner mitochondrial membrane where it constitutes about 20% of the total lipid composition. It is essential for the optimal function of numerous enzymes that are involved in mitochondrial energy metabolism (Wikipedia). Cardiolipin biosynthesis occurs mainly in the mitochondria, but there also exists an alternative synthesis route for CDP-diacylglycerol that takes place in the endoplasmic reticulum. This second route may supplement this pathway. All membrane-localized enzymes are coloured dark green in the image. First, dihydroxyacetone phosphate (or glycerone phosphate) from glycolysis is used by the cytosolic enzyme glycerol-3-phosphate dehydrogenase [NAD(+)] to synthesize sn-glycerol 3-phosphate. Second, the mitochondrial outer membrane enzyme glycerol-3-phosphate acyltransferase esterifies an acyl-group to the sn-1 position of sn-glycerol 3-phosphate to form 1-acyl-sn-glycerol 3-phosphate (lysophosphatidic acid or LPA). Third, the enzyme 1-acyl-sn-glycerol-3-phosphate acyltransferase converts LPA into phosphatidic acid (PA or 1,2-diacyl-sn-glycerol 3-phosphate) by esterifying an acyl-group to the sn-2 position of the glycerol backbone. PA is then transferred to the inner mitochondrial membrane to continue cardiolipin synthesis. Fourth, magnesium-dependent phosphatidate cytidylyltransferase catalyzes the conversion of PA into CDP-diacylglycerol. Fifth, CDP-diacylglycerol--glycerol-3-phosphate 3-phosphatidyltransferase synthesizes phosphatidylglycerophosphate (PGP). Sixth, phosphatidylglycerophosphatase and protein-tyrosine phosphatase dephosphorylates PGP to form phosphatidylglycerol (PG). Last, cardiolipin synthase catalyzes the synthesis of cardiolipin by transferring a phosphatidyl group from a second CDP-diacylglycerol to PG. It requires a divalent metal cation cofactor.

Proteins
Glycerol-3-phosphate dehydrogenase [NAD(+)], cytoplasmic (GPD1, P21695); 1-Acyl-sn-glycerol-3-phosphate acyltransferase epsilon (AGPAT5, Q9NUQ2); Phosphatidate cytidylyltransferase 2 (CDS2, O95674); CDP-diacylglycerol--glycerol-3-phosphate 3-phosphatidyltransferase, mitochondrial (PGS1, Q32NB8); Phosphatidylglycerophosphatase and protein-tyrosine phosphatase 1 (PTPMT1, Q8WUK0); Cardiolipin synthase (CRLS1, Q9UJA2); Glycerol-3-phosphate acyltransferase

Genes in the diagram
GPAM

Metabolites
Anteisopentadecanoyl-CoA; Anteisotridecanoyl-CoA; CDP-DG(a-13:0/a-15:0); CDP-DG(a-17:0/i-12:0); Coenzyme A; Cytidine monophosphate; Cytidine triphosphate; Dihydroxyacetone phosphate; Glycerol 3-phosphate; Hydrogen Ion; LysoPA(a-13:0/0:0); NAD; NADH; PA(a-13:0/a-15:0); PG(16:0/16:0); PGP(a-13:0/a-15:0); Phosphate; Pyrophosphate; Water

Reactions among these elements
1. Dihydroxyacetone phosphate + NADH => Glycerol 3-phosphate + NAD; catalyst: Glycerol-3-phosphate dehydrogenase [NAD(+)], cytoplasmic (GPD1)
2. Anteisotridecanoyl-CoA + Glycerol 3-phosphate => Coenzyme A + LysoPA(a-13:0/0:0); catalyst: Glycerol-3-phosphate acyltransferase (GPAM)
3. LysoPA(a-13:0/0:0) + Anteisopentadecanoyl-CoA => PA(a-13:0/a-15:0) + Coenzyme A; catalyst: 1-Acyl-sn-glycerol-3-phosphate acyltransferase epsilon (AGPAT5)
4. Cytidine triphosphate + PA(a-13:0/a-15:0) => Pyrophosphate + CDP-DG(a-13:0/a-15:0); catalyst: Phosphatidate cytidylyltransferase 2 (CDS2)
5. CDP-DG(a-13:0/a-15:0) + Glycerol 3-phosphate => PGP(a-13:0/a-15:0) + Cytidine monophosphate; catalyst: CDP-diacylglycerol--glycerol-3-phosphate 3-phosphatidyltransferase, mitochondrial (PGS1)

References
PMID 16678169, PMID 21173190, PMID 22409430, PMID 18238778, PMID 16460752, PMID 24549054, PMID 7772607, PMID 14702039, PMID 17974005